AGORA 1.03 Bacillus megaterium DSM319: Tetrahydrobiopterin metabolism
Organism: Bacillus megaterium DSM319
3 reactions and 6 genes.

1. 6, 7-Dihydropteridine Reductase, EC 1.5.1.34
   6,7-dihydrobiopterin + H+ + NADH → NAD+ + 5,6,7,8-tetrahydrobiopterin  (cytosol)
   Genes: g.2568.peg.1733 or g.2568.peg.280 or g.2568.peg.4127 or g.2568.peg.2484

2. GTP Cyclohydrolase I, EC 3.5.4.16
   GTP + H2O → 7,8-dihydroneopterin 3-triphosphate(4-) + Formate + H+  (cytosol)
   Genes: 592022.4.peg.1008 or 592022.4.peg.4316

3. NADPH:6, 7-Dihydropteridine Oxidoreductase Ec:1.5.1.34
   6,7-dihydrobiopterin + H+ + NADPH → NADP+ + 5,6,7,8-tetrahydrobiopterin  (cytosol)
   Genes: g.2568.peg.2484 or g.2568.peg.4127 or g.2568.peg.280 or g.2568.peg.1733

Genes: g.2568.peg.1733, g.2568.peg.280, g.2568.peg.4127, g.2568.peg.2484, 592022.4.peg.1008, 592022.4.peg.4316